filtered-Reactions.tbl (DriesClose/Validation-PaRMMoSaHN): glutathione-mediated detoxification I
Organism: an organism or community that the file does not name
7 reactions and 2 genes.

- H2O + L-Cysteine -> Pyruvate + H+ + NH3 + H2S in the cytosol. L-Cysteine hydrogen-sulfide-lyase (deaminating; pyruvate-forming) (EC 4.4.1.1, 4.2.1.15), encoded by OCPOBL_12685 or OCPOBL_19715.
- H2O + L-Cystine <-> Pyruvate + NH3 + Thiocysteine in the cytosol. L-Cystine L-Cysteine-lyase (deaminating) (EC 4.4.1.1, 4.2.1.15), encoded by OCPOBL_12685 or OCPOBL_19715.
- H2O + Cystathionine -> Pyruvate + NH3 + Homocysteine in the cytosol. Cystathionine L-homocysteine-lyase (deaminating) (EC 4.4.1.13, 4.4.1.6, 4.4.1.8), encoded by OCPOBL_12685.
- H2O + Selenocystathionine -> Pyruvate + NH3 + Selenohomocysteine in the cytosol. Selenocystathionine L-homocysteine-lyase (deaminating) (EC 4.4.1.13, 4.4.1.6, 4.4.1.8), encoded by OCPOBL_12685.
- H+ + H2O + S-Alkyl-L-cysteine -> Pyruvate + NH3 + Alkyl thiol in the cytosol. S-Alkyl-L-cysteine alkylthiol-lyase (deaminating) (EC 4.4.1.13, 4.4.1.6, 4.4.1.8), encoded by OCPOBL_12685.
- H+ + H2O + S-Aryl-L-cysteine -> Pyruvate + NH3 + RSH in the cytosol. RS-CH2-CH(NH3+)COO- thiol-lyase (deaminating) (EC 4.4.1.13, 4.4.1.6, 4.4.1.8), encoded by OCPOBL_12685.
- H2O + (2R)-2-azaniumyl-4-{[(2R)-2-azaniumyl-2-carboxylatoethyl]sulfanyl}butanoate -> Pyruvate + NH3 + Homocysteine in the cytosol. L-cystathionine L-homocysteine-lyase (deaminating; pyruvate-forming) (EC 4.4.1.13, 4.4.1.6, 4.4.1.8), encoded by OCPOBL_12685.

Genes: OCPOBL_12685, OCPOBL_19715